Gut microbiome atlas model msp_1528: Reactions with no subsystem (part 1 of 2)
Organism: Olsenella sp. An188 (metagenomic species pangenome msp_1528)
313 reactions.

reaction | equation | compartment | EC | gene rule | PMID
rxn00031: Raffinose:raffinose alpha-D-galactosyltransferase | 2 Melitose <=> Sucrose + 1F-alpha-D-Galactosylraffinose | cytosol | 2.4.1.166 | - | -
rxn00066: NADH:hydrogen-peroxide oxidoreductase | NADH + H2O2 + H+ => 2 H2O + NAD | cytosol | 1.11.1.1 | - | -
rxn00106: Triphosphate phosphohydrolase | Phosphate + PPi => H2O + Triphosphate | cytosol | 3.6.1.25, 3.6.1.1 | - | -
rxn00104: ATP:polyphosphate phosphotransferase | ADP + H+ + Triphosphate => ATP + PPi | cytosol | 2.7.4.1 | - | -
rxn10052: adenylate kinase (Inorganic triphosphate) | AMP + H+ + Triphosphate <=> ADP + PPi | cytosol | 2.7.4.3 | - | -
rxn00137: Adenosine 3',5'-bisphosphate 3'(2')-phosphohydrolase | H2O + Adenosine 3-5-bisphosphate => Phosphate + AMP + H+ | cytosol | 3.1.3.7 | - | -
rxn00142: S-Adenosyl-L-homocysteine aminohydrolase | NH3 + S-Inosyl-L-homocysteine => H2O + S-Adenosyl-homocysteine + H+ | cytosol | 3.5.4.28 | - | -
rxn09557: uroporphyrinogen methyltransferase | 2 S-Adenosyl-L-methionine + UroporphyrinogenIII <=> 2 S-Adenosyl-homocysteine + 4 H+ + Sirohydrochlorin | cytosol | 2.1.1.107 | - | -
rxn12221: sirohydrochlorin ferrochelatase | Fe2+ + Sirohydrochlorin <=> 2 H+ + Siroheme | cytosol | - | - | -
Biomass_Bacteria | 54.613 H2O + 59.98 ATP + 0.001787 NAD + 4.5e-05 NADH + 0.000335 NADPH + 0.000112 NADP + 0.000168 CoA + 0.01128 NH3 + 0.000223 FAD + 0.000223 Pyridoxal phosphate + 0.000223 S-Adenosyl-L-methionine + 0.000279 Acetyl-CoA + 0.2557 L-Glutamate + 0.000223 Heme + 0.003008 Mn2+ + 0.5953 Glycine + 0.003008 Zn2+ + 0.4991 L-Alanine + 0.2091 GTP + 0.3334 L-Lysine + 0.2342 L-Aspartate + 0.000223 GSH + 0.00376 Sulfate + 0.2874 L-Arginine + 0.1298 CTP + 0.2557 L-Glutamine + 0.2097 L-Serine + 0.000223 TPP + 0.003008 Cu2+ + 0.1493 L-Methionine + 0.1401 UTP + 0.004512 Ca2+ + 0.05523 L-Tryptophan + 0.18 L-Phenylalanine + 0.134 L-Tyrosine + 3.1e-05 Malonyl-CoA + 9.8e-05 Succinyl-CoA + 0.08899 L-Cysteine + 0.000223 Tetrahydrofolate + 0.004512 Cl- + 0.4378 L-Leucine + 0.02481 dATP + 0.03327 Putrescine + 0.0921 L-Histidine + 0.000223 5-10-Methylenetetrahydrofolate + 0.2148 L-Proline + 0.2342 L-Asparagine + 0.003008 Co2+ + 0.4119 L-Valine + 0.2465 L-Threonine + 0.000223 10-Formyltetrahydrofolate + 0.000223 Chorismate + 0.000223 Riboflavin + 0.02561 dGTP + 0.007519 Mg + 0.006744 Spermidine + 0.2823 L-Isoleucine + 0.000223 5-Methyltetrahydrofolate + 0.02561 dCTP + 0.02481 TTP + 0.000223 Siroheme + 5.5e-05 Bactoprenyl diphosphate + 0.006767 Fe2+ + 0.006767 fe3 + 0.001345 two linked disacharide tripeptide murein units (uncrosslinked, middle of chain) + 0.000605 two disacharide linked murein units, tripeptide crosslinked tetrapeptide (A2pm->D-ala) (middle of chain) + 0.005381 two linked disacharide tetrapeptide murein units (uncrosslinked, middle of chain) + 0.005448 two disacharide linked murein units, tetrapeptide corsslinked tetrapeptide (A2pm->D-ala) (middle of chain) + 0.000673 three disacharide linked murein units (tetrapeptide crosslinked tetrapeptide (A2pm->D-ala) & tetrapeptide corsslinked tetrapeptide (A2pm->D-ala)) (middle of chain) => 59.81 ADP + 58.8062 Phosphate + 0.7498 PPi + 59.81 H+ + Biomass | cytosol | - | - | -
rxn00144: 2,3-Diaminopropionate ammonia-lyase | H2O + H+ + 2,3-Diaminopropionate => 2 NH3 + Pyruvate | cytosol | 4.3.1.15 | - | -
rxn00950: Cystathionine L-homocysteine-lyase (deaminating) | H2O + Cystathionine <=> NH3 + Pyruvate + Homocysteine | cytosol | 4.4.1.8 | - | -
rxn02185: 2-Acetolactate pyruvate-lyase (carboxylating) | TPP + ALCTT <=> Pyruvate + 2-Hydroxyethyl-ThPP | cytosol | 2.2.1.6 | - | -
rxn05938 | CoA + Pyruvate + Oxidizedferredoxin => CO2 + Acetyl-CoA + H+ + Reducedferredoxin | cytosol | 1.2.7.1 | - | -
rxn01133: Acetyl-CoA:maltose O-acetyltransferase | Acetyl-CoA + Maltose => CoA + Acetyl-maltose | cytosol | 2.3.1.79 | - | -
rxn02199: Acetyl-CoA:chloramphenicol O3-acetyltransferase | Acetyl-CoA + Chloramphenicol => CoA + Chloramphenicol 3-acetate | cytosol | 2.3.1.28 | - | -
rxn06673: Acetyl-CoA:carbon-dioxide ligase (ADP-forming) | Acetyl-CoA + Carboxybiotin-carboxyl-carrier protein => Malonyl-CoA + Holo-[carboxylase] | cytosol | 6.4.1.2 | - | -
rxn06672: biotin-carboxyl-carrier-protein:carbon-dioxide ligase (ADP-forming) | ATP + H2CO3 + Holo-[carboxylase] <=> ADP + Phosphate + H+ + Carboxybiotin-carboxyl-carrier protein | cytosol | 6.3.4.14 | - | -
rxn08607: D-glucose O-acetyltransferase | Acetyl-CoA + D-Glucose => CoA + 6-Acetyl-D-glucose | cytosol | 2.3.1.79 | - | -
rxn09265: Spermidine acetyltransferase (N8) | Acetyl-CoA + Spermidine => CoA + H+ + N8-Acetylspermidine | cytosol | 2.3.1.57 | - | -
rxn09949: Spermidine acetyltransferase (spermine) | 2 Acetyl-CoA + Spermine => 2 CoA + 2 H+ + N1,N12-Diacetylspermine | cytosol | 2.3.1.57 | - | -
rxn12676: Enoyl-CoA hydratase/aldolase | H2O + 4-Coumaroyl-CoA <=> Acetyl-CoA + p-Hydroxybenzaldehyde | cytosol | - | - | -
rxn13207: 4-hydroxybenzoyl-CoA formation | H2O + NAD + CoA + 4-Coumaroyl-CoA <=> NADH + Acetyl-CoA + H+ + 4-hydroxybenoyl-CoA | cytosol | - | - | -
rxn13208: 4-hydroxybenzoate formation | H2O + 4-hydroxybenoyl-CoA <=> CoA + H+ + 4-Hydroxybenzoate | cytosol | - | - | -
rxn12239: 4-hydroxy-benzyl-alcohol dehydrogenase | NAD + 4-Hydroxy-benzylalcohol <=> NADH + H+ + p-Hydroxybenzaldehyde | cytosol | - | - | -
rxn05760: L-Glutamate:ferredoxin oxidoreductase (transaminating) | 2 L-Glutamate + Oxidizedferredoxin <=> 2-Oxoglutarate + L-Glutamine + 2 H+ + Reducedferredoxin | cytosol | 1.4.7.1 | - | -
rxn02339: 4-Hydroxy-L-glutamate:2-oxoglutarate aminotransferase | 2-Oxoglutarate + 4-Hydroxy-L-glutamate <=> L-Glutamate + 4-Hydroxy-2-oxoglutarate | cytosol | 2.6.1.23, 2.6.1.1 | - | -
rxn05794: Oxalosuccinate:NADP+ oxidoreductase (decarboxylating) | NADPH + CO2 + 2-Oxoglutarate => NADP + 2 H+ + Oxalosuccinate | cytosol | 1.1.1.42 | - | -
rxn11732 | NADH + 2-Oxoglutarate + H+ => NAD + 2-Hydroxyglutarate | cytosol | 1.1.1.95 | - | -
rxn05937: Ferredoxin:NADP+ oxidoreductase | NADP + H+ + Reducedferredoxin <=> NADPH + Oxidizedferredoxin | cytosol | 1.18.1.2 | - | -
rxn05759: Reduced ferredoxin:H+ oxidoreductase | 2 Oxidizedferredoxin + H2 => 2 H+ + 2 Reducedferredoxin | cytosol | 1.12.7.2 | - | -
rxn05940: 2-oxobutanoate:ferredoxin 2-oxidoreductase (CoA-propionylating) | CoA + 2-Oxobutyrate + Oxidizedferredoxin <=> CO2 + H+ + Propionyl-CoA + Reducedferredoxin | cytosol | 1.2.7.1, 1.2.7.2 | - | -
rxn07193: 3-(indol-3-yl)pyruvate:ferredoxin oxidoreductase | CO2 + H+ + S-2-(Indol-3-yl)acetyl-CoA + Reducedferredoxin => CoA + Indolepyruvate + Oxidizedferredoxin | cytosol | 1.2.7.8 | - | -
rxn06200: Phosphoenolpyruvate:protein-L-histidine N-pros-phosphotransferase | Pyruvate + H+ + Protein N-pros-phosphohistidine => Phosphoenolpyruvate + Protein histidine | cytosol | 2.7.3.9 | - | -
rxn00411: CTP:pyruvate O2-phosphotransferase | Phosphoenolpyruvate + CDP => Pyruvate + CTP | cytosol | 2.7.1.40 | - | -
rxn10951: PDH2 | CoA + Pyruvate + FMN + H+ => CO2 + Acetyl-CoA + FMNH2 | cytosol | 1.2.7.1 | - | -
rxn11007: TMDSf | 5-10-Methylenetetrahydrofolate + dUMP + FMNH2 <=> FMN + Tetrahydrofolate + dTMP | cytosol | 2.1.1.45 | - | -
rxn13147: Hypothetical enzyme | H2O + Pyruvate + Glyceraldehyde3-phosphate => Phosphate + CO2 + 1-Deoxy-D-xylulose | cytosol | - | - | -
rxn10816: thiazole synthesis from xylulose | L-Tyrosine + L-Cysteine + 1-Deoxy-D-xylulose => H2O + CO2 + NH3 + Pyruvate + 2 H+ + 4-Methyl-5--2-hydroxyethyl-thiazole + 4-Hydroxy-benzylalcohol | cytosol | - | - | -
rxn90004 | Pyruvate + dCTP <=> Phosphoenolpyruvate + dCDP | cytosol | 2.7.1.40 | - | -
rxn00460: UTP:pyruvate O2-phosphotransferase | UDP + Phosphoenolpyruvate => Pyruvate + UTP | cytosol | 2.7.1.40 | - | -
rxn90005 | Pyruvate + TTP <=> Phosphoenolpyruvate + dTDP | cytosol | 2.7.1.40 | - | -
rxn00517: ITP:pyruvate O2-phosphotransferase | Phosphoenolpyruvate + IDP => Pyruvate + ITP | cytosol | 2.7.1.40 | - | -
rxn00557: ITP:D-fructose-6-phosphate 1-phosphotransferase | ITP + D-fructose-6-phosphate => IDP + D-fructose-1,6-bisphosphate | cytosol | 2.7.1.11 | - | -
rxn08067: adentylate kinase (ITP) | AMP + ITP <=> ADP + IDP | cytosol | 2.7.4.3 | - | -
rxn01348: ITP:Sedoheptulose 7-phosphate 1-phosphotransferase | ITP + Sedoheptulose7-phosphate => IDP + Sedoheptulose 1,7-bisphosphate | cytosol | 2.7.1.11 | - | -
rxn00556: UTP:D-fructose-6-phosphate 1-phosphotransferase | UTP + D-fructose-6-phosphate => UDP + D-fructose-1,6-bisphosphate | cytosol | 2.7.1.11 | - | -
rxn01347: UTP:Sedoheptulose 7-phosphate 1-phosphotransferase | UTP + Sedoheptulose7-phosphate => UDP + Sedoheptulose 1,7-bisphosphate | cytosol | 2.7.1.11 | - | -
rxn09486: UDP-N-acetylglucosamine diphosphorylase | UTP + N-Acetyl-D-glucosamine1-phosphate <=> PPi + UDP-N-acetyl-D-galactosamine | cytosol | 2.7.7.23 | - | -
rxn06741: UDP-N-acetyl-D-galactosamine:D-glucuronyl-N-acetyl-1,3-beta-D- | UDP-N-acetyl-D-galactosamine + D-Glucuronyl-N-acetyl-1,3-beta-D-galactosaminylproteoglycan <=> UDP + N-Acetyl-beta-D-galactosaminyl-1,4-beta-D-glucuronyl-N-acetyl-1,3- beta-D-galactosaminylproteoglycan | cytosol | 2.4.1.175 | - | -
rxn00554: CTP:D-fructose-6-phosphate 1-phosphotransferase | CTP + D-fructose-6-phosphate => CDP + D-fructose-1,6-bisphosphate | cytosol | 2.7.1.11 | - | -
rxn01346: CTP:Sedoheptulose 7-phosphate 1-phosphotransferase | CTP + Sedoheptulose7-phosphate => CDP + Sedoheptulose 1,7-bisphosphate | cytosol | 2.7.1.11 | - | -
rxn08306: CDP-diacylglycerol synthetase (n-C12:0) | CTP + 1,2-didodecanoyl-sn-glycerol 3-phosphate <=> PPi + CDP-1,2-didodecanoylglycerol | cytosol | 2.7.7.41 | - | -
rxn09205: Phosphatidylserine syntase (n-C12:0) | L-Serine + CDP-1,2-didodecanoylglycerol => CMP + H+ + phosphatidylserine didodecanoyl | cytosol | 2.7.8.8 | - | -
rxn08307: CDP-diacylglycerol synthetase (n-C14:0) | CTP + 1,2-ditetradecanoyl-sn-glycerol 3-phosphate <=> PPi + CDP-1,2-ditetradecanoylglycerol | cytosol | 2.7.7.41 | - | -
rxn09206: Phosphatidylserine syntase (n-C14:0) | L-Serine + CDP-1,2-ditetradecanoylglycerol => CMP + H+ + phosphatidylserine ditetradecanoyl | cytosol | 2.7.8.8 | - | -
rxn08308: CDP-diacylglycerol synthetase (n-C14:1) | CTP + 1,2-ditetradec-7-enoyl-sn-glycerol 3-phosphate <=> PPi + CDP-1,2-ditetradec-7-enoylglycerol | cytosol | 2.7.7.41 | - | -
rxn09207: Phosphatidylserine syntase (n-C14:1) | L-Serine + CDP-1,2-ditetradec-7-enoylglycerol => CMP + H+ + phosphatidylserine ditetradec-7-enoyl | cytosol | 2.7.8.8 | - | -
rxn08309: CDP-diacylglycerol synthetase (n-C16:0) | CTP + 1,2-dihexadecanoyl-sn-glycerol 3-phosphate <=> PPi + CDP-1,2-dihexadecanoylglycerol | cytosol | 2.7.7.41 | - | -
rxn09208: Phosphatidylserine syntase (n-C16:0) | L-Serine + CDP-1,2-dihexadecanoylglycerol => CMP + H+ + phosphatidylserine dihexadecanoyl | cytosol | 2.7.8.8 | - | -
rxn08310: CDP-diacylglycerol synthetase (n-C16:1) | CTP + 1,2-dihexadec-9-enoyl-sn-glycerol 3-phosphate <=> PPi + CDP-1,2-dihexadec-9-enoylglycerol | cytosol | 2.7.7.41 | - | -
rxn09209: Phosphatidylserine syntase (n-C16:1) | L-Serine + CDP-1,2-dihexadec-9-enoylglycerol => CMP + H+ + phosphatidylserine dihexadec-9-enoyl | cytosol | 2.7.8.8 | - | -
rxn08311: CDP-diacylglycerol synthetase (n-C18:0) | CTP + 1,2-dioctadecanoyl-sn-glycerol 3-phosphate <=> PPi + CDP-1,2-dioctadecanoylglycerol | cytosol | 2.7.7.41 | - | -
rxn09210: Phosphatidylserine syntase (n-C18:0) | L-Serine + CDP-1,2-dioctadecanoylglycerol => CMP + H+ + phosphatidylserine dioctadecanoyl | cytosol | 2.7.8.8 | - | -
rxn08312: CDP-diacylglycerol synthetase (n-C18:1) | CTP + 1,2-dioctadec-11-enoyl-sn-glycerol 3-phosphate <=> PPi + CDP-1,2-dioctadec-11-enoylglycerol | cytosol | 2.7.7.41 | - | -
rxn09211: Phosphatidylserine syntase (n-C18:1) | L-Serine + CDP-1,2-dioctadec-11-enoylglycerol => CMP + H+ + phosphatidylserine dioctadec-11-enoyl | cytosol | 2.7.8.8 | - | -
rxn09237: ribonucleoside-triphosphate reductase (CTP) (flavodoxin) | CTP + flavodoxin (reduced) <=> H2O + dCTP + flavodoxin (oxidized) | cytosol | - | - | -
rxn08519: flavodoxin reductase (NADPH) | NADPH + H+ + flavodoxin (oxidized) <=> NADP + flavodoxin (reduced) | cytosol | 1.18.1.2 | - | -
rxn09235: ribonucleoside-triphosphate reductase (ATP) (flavodoxin) | ATP + flavodoxin (reduced) <=> H2O + dATP + flavodoxin (oxidized) | cytosol | - | - | -
rxn90003 | H+ + dATP + 3-Phosphoglycerate <=> dADP + 1,3-Bisphospho-D-glycerate | cytosol | 2.7.2.3 | - | -
rxn90002 | H+ + 3-Phosphoglycerate + dGTP <=> 1,3-Bisphospho-D-glycerate + dGDP | cytosol | 2.7.2.3 | - | -
rxn10003: phosphopantothenate-cysteine ligase | CTP + L-Cysteine + 4-phosphopantothenate => Phosphate + H+ + CDP + (R)-4'-Phosphopantothenoyl-L-cysteine | cytosol | 6.3.2.5 | - | -
rxn10220: isoheptadecanoyl-phosphatidate cytidylyltransferase | CTP + 1,2-diisoheptadecanoyl-sn-glycerol 3-phosphate <=> PPi + CDP-1,2-diisoheptadecanoylglycerol | cytosol | 2.7.7.41 | - | -
rxn10226: isoheptadecanoyl-CDPdiacylglycerol-serine O-phosphatidyltransferase | L-Serine + CDP-1,2-diisoheptadecanoylglycerol => CMP + H+ + Diisoheptadecanoylphosphatidylserine | cytosol | 2.7.8.8 | - | -
rxn10221: anteisoheptadecanoyl-phosphatidate cytidylyltransferase | CTP + 1,2-dianteisoheptadecanoyl-sn-glycerol 3-phosphate <=> PPi + CDP-1,2-dianteisoheptadecanoylglycerol | cytosol | 2.7.7.41 | - | -
rxn10227: anteisoheptadecanoyl-CDPdiacylglycerol-serine O-phosphatidyltransferase | L-Serine + CDP-1,2-dianteisoheptadecanoylglycerol => CMP + H+ + Dianteisoheptadecanoylphosphatidylserine | cytosol | 2.7.8.8 | - | -
rxn10222: isotetradecanoyl-phosphatidate cytidylyltransferase | CTP + 1,2-diisotetradecanoyl-sn-glycerol 3-phosphate <=> PPi + CDP-1,2-diisotetradecanoylglycerol | cytosol | 2.7.7.41 | - | -
rxn10228: isotetradecanoyl-CDPdiacylglycerol-serine O-phosphatidyltransferase | L-Serine + CDP-1,2-diisotetradecanoylglycerol => CMP + H+ + Diisotetradecanoylphosphatidylserine | cytosol | 2.7.8.8 | - | -
rxn10223: isopentadecanoyl-phosphatidate cytidylyltransferase | CTP + 1,2-diisopentadecanoyl-sn-glycerol 3-phosphate <=> PPi + CDP-1,2-diisopentadecanoylglycerol | cytosol | 2.7.7.41 | - | -
rxn10229: isopentadecanoyl-CDPdiacylglycerol-serine O-phosphatidyltransferase | L-Serine + CDP-1,2-diisopentadecanoylglycerol => CMP + H+ + Diisopentadecanoylphosphatidylserine | cytosol | 2.7.8.8 | - | -
rxn10224: anteisopentadecanoyl-phosphatidate cytidylyltransferase | CTP + 1,2-dianteisopentadecanoyl-sn-glycerol 3-phosphate <=> PPi + CDP-1,2-dianteisopentadecanoylglycerol | cytosol | 2.7.7.41 | - | -
rxn10230: anteisopentadecanoyl-CDPdiacylglycerol-serine O-phosphatidyltransferase | L-Serine + CDP-1,2-dianteisopentadecanoylglycerol => CMP + H+ + Dianteisopentadecanoylphosphatidylserine | cytosol | 2.7.8.8 | - | -
rxn10225: isohexadecanoyl-phosphatidate cytidylyltransferase | CTP + 1,2-diisohexadecanoyl-sn-glycerol 3-phosphate <=> PPi + CDP-1,2-diisohexadecanoylglycerol | cytosol | 2.7.7.41 | - | -
rxn10231: isohexadecanoyl-CDPdiacylglycerol-serine O-phosphatidyltransferase | L-Serine + CDP-1,2-diisohexadecanoylglycerol => CMP + H+ + Diisohexadecanoylphosphatidylserine | cytosol | 2.7.8.8 | - | -
rxn03194: (S)-2-Aceto-2-hydroxybutanoate pyruvate-lyase (carboxylating) | 2-Oxobutyrate + 2-Hydroxyethyl-ThPP => TPP + 2-Aceto-2-hydroxybutanoate | cytosol | 2.2.1.6 | - | -
rxn04676: D-xylulose-5-phosphate:thiamin diphosphate | TPP + D-Xylulose5-phosphate <=> Glyceraldehyde3-phosphate + 2-(1,2-Dihydroxyethyl)-TPP | cytosol | 2.2.1.1, 2.2.1.3 | - | -
rxn04678: D-Sedoheptulose-7-phosphate:thiamin diphosphate | TPP + Sedoheptulose7-phosphate <=> ribose-5-phosphate + 2-(1,2-Dihydroxyethyl)-TPP | cytosol | 2.2.1.1 | - | -
rxn00547: ATP:D-fructose 6-phosphotransferase | ATP + D-Fructose => ADP + D-fructose-6-phosphate | cytosol | 2.7.1.1, 2.7.1.4 | - | -
rxn00551: Pyrophosphate:D-fructose-6-phosphate 1-phosphotransferase | PPi + D-fructose-6-phosphate => Phosphate + H+ + D-fructose-1,6-bisphosphate | cytosol | 2.7.1.90 | - | -
rxn00558: D-Glucose-6-phosphate ketol-isomerase | D-glucose-6-phosphate <=> D-fructose-6-phosphate | cytosol | 5.3.1.9 | - | -
rxn00559: D-Mannose-6-phosphate ketol-isomerase | D-mannose-6-phosphate <=> D-fructose-6-phosphate | cytosol | 5.3.1.8 | - | -
rxn00585: trans-1,2-dihydrobenzene-1,2-diol:NADP+ oxidoreductase | NADP + trans-1,2-Dihydrobenzene-1,2-diol => NADPH + H+ + Catechol | cytosol | 1.3.1.20 | - | -
rxn00743: Glycerone phosphate phosphohydrolase (alkaline optimum) | H2O + Glycerone-phosphate => Phosphate + H+ + Glycerone | cytosol | 3.1.3.1 | - | -
rxn00909: 5-Methyltetrahyfrofolate:(acceptor) oxidoreductase | 5-10-Methylenetetrahydrofolate + FADH2 <=> FAD + 5-Methyltetrahydrofolate | cytosol | 1.5.1.20, 1.7.99.5 | - | -
rxn00925: Phenol sulfate sulfohydrolase | H2O + Arylsulfate => Sulfate + H+ + Phenol | cytosol | 3.1.6.1 | - | -
rxn00955: S-(5-deoxy-D-ribos-5-yl)-L-homocysteine homocysteine-lyase | H2O + S-Ribosylhomocysteine => D-Ribose + Homocysteine | cytosol | 4.4.1.21 | - | -
rxn01683: N-D-ribosylpurine ribohydrolase | H2O + Nebularine <=> D-Ribose + Purine | cytosol | 3.2.2.1 | - | -
rxn01684: Purine nucleoside:orthophosphate ribosyltransferase | Phosphate + H+ + Nebularine <=> Purine + Ribose 1-phosphate | cytosol | 2.4.2.1 | - | -
rxn00973: citrate hydro-lyase | Citrate <=> Isocitrate | cytosol | 4.2.1.3 | - | -
rxn01228: Lactose 6-phosphate galactohydrolase | H2O + Lactose-6-phosphate => Phosphate + H+ + LACT | cytosol | 3.2.1.23 | - | -
rxn00816: Lactose galactohydrolase | H2O + LACT => D-Glucose + Galactose | cytosol | 3.2.1.108, 3.2.1.23 | - | -
rxn08129: Amylomaltase (maltohexaose) | Maltose + Maltohexaose <=> D-Glucose + Maltoheptaose | cytosol | 2.4.1.25 | - | -
rxn09502: Glucokinase | ATP + D-Glucose => ADP + beta-D-Glucose 6-phosphate | cytosol | 2.7.1.2 | - | -
rxn09978: beta-glucosidase (methyl-alpha-D-glucoside) | H2O + alpha-Methyl-D-glucoside <=> D-Glucose + Methanol | cytosol | 3.2.1.21 | - | -
rxn09979: beta-glucosidase | H2O + beta-Methylglucoside <=> D-Glucose + Methanol | cytosol | 3.2.1.21 | - | -
rxn06196: Protein-L-glutamate-O4-methyl-ester acylhydrolase | H2O + Protein glutamate methyl ester <=> H+ + Methanol + Protein glutamate | cytosol | 3.1.1.61 | - | -
rxn06195: S-Adenosyl-L-methionine:protein-L-glutamate O-methyltransferase | S-Adenosyl-L-methionine + Protein glutamate => S-Adenosyl-homocysteine + Protein glutamate methyl ester | cytosol | 2.1.1.80 | - | -
rxn08582: aldose-1-epimerase | beta D-Galactose <=> Galactose | cytosol | 5.1.3.3 | - | -
rxn01237: butanoate:NAD+ delta2-oxidoreductase | NADH + H+ + 2-Butenoate => NAD + Butyrate | cytosol | 1.3.1.31 | - | -
rxn01259: Isomaltose 6-alpha-D-glucanohydrolase | H2O + Brachiose => 2 D-Glucose | cytosol | 3.2.1.10 | - | -
rxn01480: 3-Hydroxy-2-methylpropanoate:NAD+ oxidoreductase | NADH + H+ + 3-Oxo-2-methylpropanoate => NAD + 3-Hydroxyisobutyrate | cytosol | 1.1.1.31, 1.1.1.35 | - | -
rxn01562: Pyrimidine-5'-nucleotide phosphoribo(deoxyribo)hydrolase | H2O + Pyrimidine 5'-nucleotide => 3 H+ + ribose-5-phosphate + Pyrimidine | cytosol | 3.2.2.10 | - | -
rxn02023: (R)-10-Hydroxystearate 10-hydro-lyase | H2O + Oleate => (R)-10-Hydroxystearate | cytosol | 4.2.1.53 | - | -
rxn02046: D-O-Phosphoserine phosphohydrolase | H2O + D-O-Phosphoserine => Phosphate + H+ + D-Serine | cytosol | 3.1.3.3 | - | -
rxn02138: dTDPglucose 4-epimerase | dTDPglucose <=> dTDP-galactose | cytosol | 5.1.3.2 | - | -
rxn02187: 2-Acetolactate methylmutase | 2-Oxo-3-hydroxyisovalerate => ALCTT | cytosol | 5.4.99.3, 1.1.1.86 | - | -
rxn02203: (2R,3S)-2,3-dimethylmalate hydro-lyase (dimethylmaleate-forming) | (2R,3S)-2,3-Dimethylmalate <=> H2O + Dimethylmaleic acid | cytosol | 4.2.1.85 | - | -
rxn02581: Galactosylglycerol galactohydrolase | H2O + Galactosylglycerol => Glycerol + Galactose | cytosol | 3.2.1.23 | - | -
rxn02875: N-Acetylmuramoyl-Ala amidohydrolase | H2O + N-Acetylmuramoyl-Ala <=> L-Alanine + N-Acetyl-D-muramoate | cytosol | 3.5.1.28 | - | -
rxn14346: N-Acetylmuramoyl-Ala amidohydrolase | H2O + N-Acetylmuramoyl-Ala <=> L-Alanine + N-Acetylmuramate | cytosol | 3.5.1.28 | - | -
rxn02922: Trihexosylceramide N-acetylhexosaminohydrolase | H2O + Globoside => N-Acetyl-D-chondrosamine + Trihexosylceramide | cytosol | 3.2.1.52 | - | -
rxn02936: 3-Phospho-D-erythronate hydro-lyase | 3-Phospho-D-erythronate <=> H2O + Phosphoenol-4-deoxy-3-tetrulosonate | cytosol | 4.2.1.11 | - | -
rxn02990: (S)-4-Amino-5-oxopentanoate:NADP+ 5-oxidoreductase | NADP + Phosphate + L-Glutamate1-semialdehyde <=> NADPH + L-Glutamyl 1-phosphate | cytosol | 1.2.1.41 | - | -
rxn03094: Glycodeoxycholate amidohydrolase | H2O + Glycodeoxycholate <=> Glycine + Deoxycholate | cytosol | 3.5.1.24 | - | -
rxn00600: Succinyl-CoA:glycine C-succinyl-transferase(decarboxylating) | Glycine + Succinyl-CoA <=> CoA + 2-Amino-3-oxoadipate | cytosol | 2.3.1.37 | - | -
rxn01627: Succinyl-CoA:glycine C-succinyl-transferase(decarboxylating) | H+ + 2-Amino-3-oxoadipate => CO2 + 5-Aminolevulinate | cytosol | 2.3.1.37 | - | -
rxn03095: Taurodeoxycholate amidohydrolase | H2O + Taurodeoxycholate <=> Taurine + Deoxycholate | cytosol | 3.5.1.24 | - | -
rxn03264: ATP:L-methione S-adenosyltransferase | H2O + ATP + Selenomethionine <=> Phosphate + PPi + Se-Adenosylselenomethionine | cytosol | 2.5.1.6 | - | -
rxn03269: dTDP-6-deoxy-L-mannose:NADP+ 4-oxidoreductase | NADPH + H+ + GDP-4-oxo-L-rhamnose => NADP + GDP-L-rhamnose | cytosol | 1.1.1.133 | - | -
rxn03282 | NAD + 5beta-Cholestane-3alpha,7alpha,26-triol <=> NADH + H+ + 3alpha,7alpha-Dihydroxy-5beta-cholestan-26-al | cytosol | 1.1.1.1 | - | -
rxn03106: 3alpha,7alpha-Dihydroxy-5beta-cholestan-26-al:NAD+ oxidoreductase | H2O + NAD + 3alpha,7alpha-Dihydroxy-5beta-cholestan-26-al => NADH + 2 H+ + 3alpha,7alpha-Dihydroxy-5beta-cholestanate | cytosol | 1.2.1.3 | - | -
rxn03378: Se-Adenosylselenohomocysteine hydrolase | H2O + Se-Adenosylselenohomocysteine <=> Adenosine + Selenohomocysteine | cytosol | 3.3.1.1 | - | -
rxn03406: Undecaprenyl-diphospho-N-acetylmuramoyl-(N-acetylglucosamine)- | ATP + NH3 + Undecaprenyl-diphospho-N-acetylmuramoyl-(N-acetylglucosamine)-L-alanyl-D-glutamyl-L-lysyl-D-alanyl-D-alanine => ADP + Phosphate + H+ + Undecaprenyl-diphospho-N-acetylmuramoyl-(N-acetylglucosamine)-L-alanyl-D-glutaminyl-L-lysyl-D-alanyl-D-alanine | cytosol | 6.3.1.2 | - | -
rxn03409: Undecaprenyl-diphospho-N-acetylmuramoyl-(N-acetylglucosamine)- | ATP + NH3 + Undecaprenyl-diphospho-N-acetylmuramoyl--N-acetylglucosamine-L-ala-D-glu-meso-2-6-diaminopimeloyl-D-ala-D-ala => ADP + Phosphate + H+ + Undecaprenyl-diphospho-N-acetylmuramoyl-(N-acetylglucosamine)-L-alanyl-D-glutaminyl-meso-2,6-diaminopimeloyl-D-alanyl-D-alanine | cytosol | 6.3.1.2 | - | -
rxn03462: Gal-beta1->3GalNAc-beta1->4Gal-beta1->4Glc-beta1->1'Cer | H2O + GA1 => Galactose + GA2 | cytosol | 3.2.1.23 | - | -
rxn02495: beta-D-Galactosyl-1,4-beta-D-glucosylceramide | H2O + GA2 => N-Acetyl-D-chondrosamine + LacCer | cytosol | 3.2.1.52 | - | -
rxn03465: Acylneuraminyl hydrolase | H2O + GQ1 => Neu5Ac + GT1b | cytosol | 3.2.1.18 | - | -
rxn03467 | H2O + GT1b => Neu5Ac + GD1b | cytosol | 3.2.1.18 | - | -
rxn03548 | trans-3-Chloro-2-propene-1-ol => 2 H+ + 3-Chloroallyl aldehyde | cytosol | 1.1.1.1 | - | -
rxn03549 | cis-3-Chloro-2-propene-1-ol => 2 H+ + 3-Chloroallyl aldehyde | cytosol | 1.1.1.1 | - | -
rxn05030: di-trans,poly-cis-decaprenyl-diphosphate:isopentenyl-diphosphate | Isopentenyldiphosphate + all trans Decaprenyl diphosphate => PPi + Bactoprenyl diphosphate | cytosol | 2.5.1.31 | - | -
rxn08958: murein polymerizing transglycosylase 2 (three linked units) | Undecaprenyl-diphospho-N-acetylmuramoyl--N-acetylglucosamine-L-ala-D-glu-meso-2-6-diaminopimeloyl-D-ala-D-ala + two linked disacharide pentapeptide murein units (uncrosslinked, middle of chain) <=> Bactoprenyl diphosphate + three linked disacharide pentapeptide murein units (uncrosslinked, middle of chain) | cytosol | - | - | -
rxn08889: murein crosslinking transpeptidase 1A:(A2pm->D-ala) (periplasm) | three linked disacharide pentapeptide murein units (uncrosslinked, middle of chain) <=> 2 D-Alanine + three disacharide linked murein units (pentapeptide crosslinked tetrapeptide (A2pm->D-ala) tetrapeptide corsslinked tetrapeptide (A2pm->D-ala)) (middle of chain) | cytosol | - | - | -
rxn08890: murein D,D-carboxypeptidase (murein5px4p) (periplasm) | H2O + two disacharide linked murein units, pentapeptide crosslinked tetrapeptide (A2pm->D-ala) (middle of chain) <=> D-Alanine + two disacharide linked murein units, tetrapeptide corsslinked tetrapeptide (A2pm->D-ala) (middle of chain) | cytosol | 3.4.16.4 | - | -
rxn08891: murein D,D-carboxypeptidase (murein5px4px4p) (periplasm) | H2O + three disacharide linked murein units (pentapeptide crosslinked tetrapeptide (A2pm->D-ala) tetrapeptide corsslinked tetrapeptide (A2pm->D-ala)) (middle of chain) <=> D-Alanine + three disacharide linked murein units (tetrapeptide crosslinked tetrapeptide (A2pm->D-ala) & tetrapeptide corsslinked tetrapeptide (A2pm->D-ala)) (middle of chain) | cytosol | 3.4.16.4 | - | -
rxn08892: murein D,D-carboxypeptidase (murein5p5p) (periplasm) | H2O + two linked disacharide pentapeptide murein units (uncrosslinked, middle of chain) <=> D-Alanine + two linked disacharide pentapeptide and tetrapeptide murein units (uncrosslinked, middle of chain) | cytosol | 3.4.16.4 | - | -
rxn08893: murein D,D-carboxypeptidase (murein5p4p) (periplasm) | H2O + two linked disacharide pentapeptide and tetrapeptide murein units (uncrosslinked, middle of chain) <=> D-Alanine + two linked disacharide tetrapeptide murein units (uncrosslinked, middle of chain) | cytosol | 3.4.16.4 | - | -
rxn08894: murein D,D-carboxypeptidase (murein5p3p) (periplasm) | H2O + two linked disacharide pentapeptide and tripeptide murein units (uncrosslinked, middle of chain) <=> D-Alanine + two linked disacharide tetrapeptide and tripeptide murein units (uncrosslinked, middle of chain) | cytosol | 3.4.16.4 | - | -
rxn08929: murein L,D-carboxypeptidase (murein4p3p) (periplasm) | H2O + two linked disacharide tetrapeptide and tripeptide murein units (uncrosslinked, middle of chain) <=> D-Alanine + two linked disacharide tripeptide murein units (uncrosslinked, middle of chain) | cytosol | 3.4.17.13 | - | -
rxn08897: murein D,D-endopeptidase (murein5px4p) (periplasm) | H2O + two disacharide linked murein units, pentapeptide crosslinked tetrapeptide (A2pm->D-ala) (middle of chain) <=> two linked disacharide pentapeptide and tetrapeptide murein units (uncrosslinked, middle of chain) | cytosol | - | - | -
rxn05247: FACOAL140(ISO) | ATP + CoA + H+ + fa1 => PPi + AMP + fa1coa | cytosol | 6.2.1.3 | - | -
rxn05269: G3POA_BS | Glycerol-3-phosphate + 0.1 Palmitoyl-CoA + 0.03 strcoa + 0.03 Myristoyl-CoA + 0.07 fa11coa + 0.17 fa12coa + 0.01 fa1coa + 0.2 fa3coa + 0.34 fa4coa + 0.05 fa6coa <=> CoA + 0.01 1ag3p_BS | cytosol | 2.3.1.15 | - | -
rxn10410: glycerol-3-phosphate O-acyltransferase | Glycerol-3-phosphate + 0.1 Palmitoyl-CoA + 0.03 strcoa + 0.03 Myristoyl-CoA + 0.07 Iso-C17:0 CoA + 0.17 Anteiso-C17:0 CoA + 0.01 Iso-C14:0 CoA + 0.2 Iso-C15:0 CoA + 0.34 Anteiso-C15:0 CoA + 0.05 Iso-C16:0 CoA <=> CoA + 0.01 1ag3p_BS | cytosol | 2.3.1.15 | - | -